# Cardiolipin Biosynthesis CL(i-12:0/i-16:0/18:2(9Z,11Z)/i-12:0) (SMP0052361, PW053269)

Organism: Homo sapiens
Category: Disease

## Summary
Cardiolipin (CL) is an important component of the inner mitochondrial membrane where it constitutes about 20% of the total lipid composition. It is essential for the optimal function of numerous enzymes that are involved in mitochondrial energy metabolism. (Wikipedia) Cardiolipin biosynthesis occurs mainly in the mitochondria, but there also exists an alternative synthesis route for CDP-diacylglycerol that takes place in the endoplasmic reticulum. This second route may supplement this pathway. All membrane-localized enzymes are coloured dark green in the image. First, dihydroxyacetone phosphate (or glycerone phosphate) from glycolysis is used by the cytosolic enzyme glycerol-3-phosphate dehydrogenase [NAD(+)] to synthesize sn-glycerol 3-phosphate. Second, the mitochondrial outer membrane enzyme glycerol-3-phosphate acyltransferase esterifies an acyl-group to the sn-1 position of sn-glycerol 3-phosphate to form 1-acyl-sn-glycerol 3-phosphate (lysophosphatidic acid or LPA). Third, the enzyme 1-acyl-sn-glycerol-3-phosphate acyltransferase converts LPA into phosphatidic acid (PA or 1,2-diacyl-sn-glycerol 3-phosphate) by esterifying an acyl-group to the sn-2 position of the glycerol backbone. PA is then transferred to the inner mitochondrial membrane to continue cardiolipin synthesis. Fourth, magnesium-dependent phosphatidate cytidylyltransferase catalyzes the conversion of PA into CDP-diacylglycerol. Fifth, CDP-diacylglycerol--glycerol-3-phosphate 3-phosphatidyltransferase synthesizes phosphatidylglycerophosphate (PGP). Sixth, phosphatidylglycerophosphatase and protein-tyrosine phosphatase dephosphorylates PGP to form phosphatidylglycerol (PG). Last, cardiolipin synthase catalyzes the synthesis of cardiolipin by transferring a phosphatidyl group from a second CDP-diacylglycerol to PG. It requires a divalent metal cation cofactor. Newly synthesized cardiolipins undergo remodeling, a process carried out by the enzyme tafazzin. A mutated tafazzin gene disrupts this post-synthetic remodeling and causes Barth syndrome (BTHS), an X-linked human disease (PMID: 16973164). BTHS patients seem to lack acyl specificity and consequently, many potential cardiolipin species can exist (PMID: 16226238).

## Reactions and transport
1. NADH + Dihydroxyacetone phosphate + Hydrogen Ion => NAD + Glycerol 3-phosphate; enzyme: Glycerol-3-phosphate dehydrogenase [NAD(+)], cytoplasmic (GPD1)
2. Isododecanoyl-CoA + Glycerol 3-phosphate => Coenzyme A + LPA(i-12:0/0:0); enzyme: Glycerol-3-phosphate acyltransferase 1, mitochondrial (GPAM)
3. LPA(i-12:0/0:0) + Isohexadecanoyl-CoA => Coenzyme A + PA(i-12:0/i-16:0); enzyme: 1-acyl-sn-glycerol-3-phosphate acyltransferase epsilon (AGPAT5)
4. Cytidine triphosphate + PA(i-12:0/i-16:0) => CDP-DG(i-12:0/i-16:0) + Pyrophosphate; enzyme: Phosphatidate cytidylyltransferase 2 (CDS2); EC 2.7.7.41
5. CDP-DG(i-12:0/i-16:0) + Glycerol 3-phosphate => Cytidine monophosphate + PGP(i-12:0/i-16:0); enzyme: CDP-diacylglycerol--glycerol-3-phosphate 3-phosphatidyltransferase, mitochondrial (PGS1); EC 2.7.8.5
6. Water + PGP(i-12:0/i-16:0) => PG(i-12:0/i-16:0) + Phosphate; enzyme: Phosphatidylglycerophosphatase and protein-tyrosine phosphatase 1 (PTPMT1)
7. CDP-DG(18:2(9Z,11Z)/i-12:0) + PG(i-12:0/i-16:0) => Cytidine monophosphate + CL(i-12:0/i-16:0/18:2(9Z,11Z)/i-12:0); enzyme: Cardiolipin synthase (CRLS1)

## Linked pathways
Glycolysis via Dihydroxyacetone phosphate

## Proteins
Phosphatidate cytidylyltransferase 2 (CDS2, O95674); Cardiolipin synthase (CRLS1, Q9UJA2); CDP-diacylglycerol--glycerol-3-phosphate 3-phosphatidyltransferase, mitochondrial (PGS1, Q32NB8); Glycerol-3-phosphate acyltransferase 1, mitochondrial (GPAM, Q9HCL2); Glycerol-3-phosphate dehydrogenase [NAD(+)], cytoplasmic (GPD1, P21695); Phosphatidylglycerophosphatase and protein-tyrosine phosphatase 1 (PTPMT1, Q8WUK0); 1-acyl-sn-glycerol-3-phosphate acyltransferase epsilon (AGPAT5, Q9NUQ2)

## Metabolites
CDP-DG(18:2(9Z,11Z)/i-12:0); CDP-DG(i-12:0/i-16:0); CL(i-12:0/i-16:0/18:2(9Z,11Z)/i-12:0); Coenzyme A; Cytidine monophosphate; Cytidine triphosphate; Dihydroxyacetone phosphate; Glycerol 3-phosphate; Hydrogen Ion; Isododecanoyl-CoA; Isohexadecanoyl-CoA; LPA(i-12:0/0:0); NAD; NADH; PA(i-12:0/i-16:0); PG(i-12:0/i-16:0); PGP(i-12:0/i-16:0); Phosphate; Pyrophosphate; Water

## References
PMID 16678169, PMID 21173190, PMID 22409430, PMID 18238778, PMID 16460752, PMID 24549054, PMID 7772607, PMID 14702039, PMID 17974005